Nucleotide metabolism - Candidatus Cardinium hertigii
KEGG pathway cher01232
Organism: Candidatus Cardinium hertigii (Prokaryotes > Bacteria > Bacteroidota > Cardinium)
Genes are placed on KEGG's reference pathway by orthology. The organism may not use every step.
Class: Pathway map

[Deoxyribonucleotide biosynthesis, ADP/GDP/CDP/UDP => dATP/dGTP/dCTP/dUTP (module M00053, complete in this genome)]
Step 1: ADP => dADP. dADP + Thioredoxin disulfide + H2O <=> Thioredoxin + ADP (R02017, EC 1.17.4.1). Catalysed by ribonucleoside-diphosphate reductase alpha chain: nrdA (DK880_00761); ribonucleoside-diphosphate reductase beta chain: nrdB (DK880_00760).
Step 2: dADP <=> dATP. ATP + dADP <=> ADP + dATP (R01137, EC 2.7.4.6). Catalysed by nucleoside-diphosphate kinase: ndk (DK880_00605).
Step 3: New starting compound: GDP => dGDP. dGDP + Thioredoxin disulfide + H2O <=> GDP + Thioredoxin (R02019, EC 1.17.4.1). Catalysed by ribonucleoside-diphosphate reductase alpha chain: nrdA; ribonucleoside-diphosphate reductase beta chain: nrdB.
Step 4: dGDP <=> dGTP. ATP + dGDP <=> ADP + dGTP (R01857, EC 2.7.4.6). Catalysed by nucleoside-diphosphate kinase: ndk.
Step 5: New starting compound: CDP => dCDP. dCDP + Thioredoxin disulfide + H2O <=> Thioredoxin + CDP (R02024, EC 1.17.4.1). Catalysed by ribonucleoside-diphosphate reductase alpha chain: nrdA; ribonucleoside-diphosphate reductase beta chain: nrdB.
Step 6: dCDP <=> dCTP. ATP + dCDP <=> ADP + dCTP (R02326, EC 2.7.4.6). Catalysed by nucleoside-diphosphate kinase: ndk.
Step 7: New starting compound: UDP <=> dUDP. dUDP + Thioredoxin disulfide + H2O <=> Thioredoxin + UDP (R02018, EC 1.17.4.1). Catalysed by ribonucleoside-diphosphate reductase alpha chain: nrdA; ribonucleoside-diphosphate reductase beta chain: nrdB.
Step 8: dUDP <=> dUTP. ATP + dUDP <=> ADP + dUTP (R02331, EC 2.7.4.6). Catalysed by nucleoside-diphosphate kinase: ndk.

[Pyrimidine deoxyribonucleotide biosynthesis, UDP => dTTP (module M00938, complete in this genome)]
Step 1: UDP <=> dUDP. Reaction R02018 (nrdA, nrdB), as in step 7 of module M00053.
Step 2: dUDP <=> dUTP. Reaction R02331 (ndk), as in step 8 of module M00053.
Step 3: dUTP => dUMP. dUTP + H2O <=> dUMP + Diphosphate (R02100, EC 3.6.1.23). Catalysed by dUTP diphosphatase: dut (DK880_00294).
Step 4: dUMP => dTMP. 5,10-Methylenetetrahydrofolate + dUMP + NADPH + H+ <=> Tetrahydrofolate + dTMP + NADP+ (R06613, EC 2.1.1.148). Catalysed by thymidylate synthase (FAD): thyX (DK880_00599).
Step 5: dTMP => dTDP. ATP + dTMP <=> ADP + dTDP (R02094, EC 2.7.4.9). Catalysed by dTMP kinase: tmk (DK880_00635).
Step 6: dTDP <=> dTTP. ATP + dTDP <=> ADP + dTTP (R02093, EC 2.7.4.6). Catalysed by nucleoside-diphosphate kinase: ndk.

[Adenine ribonucleotide biosynthesis, IMP => ADP,ATP (module M00049, partly present)]
Step 1: IMP => N6-(1,2-Dicarboxyethyl)-AMP. Reaction R01135. No gene is listed for this step.
Step 2: N6-(1,2-Dicarboxyethyl)-AMP => AMP. Reaction R01083. No gene is listed for this step.
Step 3: AMP <=> ADP. ATP + AMP <=> 2 ADP (R00127, EC 2.7.4.3). Catalysed by adenylate kinase: adk (DK880_00762).
Step 4: ADP <=> ATP. ATP + NDP <=> ADP + Nucleoside triphosphate (R00331, EC 2.7.4.6). Catalysed by nucleoside-diphosphate kinase: ndk.

[Further reactions]
GDP <=> GTP. ATP + GDP <=> ADP + GTP (R00330, EC 2.7.4.6). Catalysed by nucleoside-diphosphate kinase: ndk.
UDP <=> UTP. ATP + UDP <=> ADP + UTP (R00156, EC 2.7.4.6). Catalysed by nucleoside-diphosphate kinase: ndk.
CTP <=> CDP. ATP + CDP <=> ADP + CTP (R00570, EC 2.7.4.6). Catalysed by nucleoside-diphosphate kinase: ndk.
dCMP => dUMP. dCMP + H2O <=> dUMP + Ammonia (R01663, EC 3.5.4.12). Catalysed by dCMP deaminase: tadA_2 (DK880_00133).
dUMP => dUDP. ATP + dUMP <=> ADP + dUDP (R02098, EC 2.7.4.9). Catalysed by dTMP kinase: tmk.
Deoxyuridine => dUMP. ATP + Deoxyuridine <=> ADP + dUMP (R02099, EC 2.7.1.21). Catalysed by thymidine kinase: tdk (DK880_00939).
Thymidine => dTMP. ATP + Thymidine <=> ADP + dTMP (R01567, EC 2.7.1.21). Catalysed by thymidine kinase: tdk.
XTP => Xanthosine 5'-phosphate. XTP + H2O <=> Xanthosine 5'-phosphate + Diphosphate (R02720, EC 3.6.1.66). Catalysed by XTP/dITP diphosphohydrolase: DK880_00092.
dIDP <=> dITP. ATP + dIDP <=> ADP + dITP (R03530, EC 2.7.4.6). Catalysed by nucleoside-diphosphate kinase: ndk.
dITP => 2'-Deoxyinosine 5'-phosphate. dITP + H2O <=> 2'-Deoxyinosine 5'-phosphate + Diphosphate (R03531, EC 3.6.1.66). Catalysed by XTP/dITP diphosphohydrolase: DK880_00092.
IDP <=> ITP. ATP + IDP <=> ADP + ITP (R00722, EC 2.7.4.6). Catalysed by nucleoside-diphosphate kinase: ndk.
dAMP <=> dADP. ATP + dAMP <=> ADP + dADP (R01547, EC 2.7.4.3). Catalysed by adenylate kinase: adk.

[Modules complete in this genome]
Deoxyribonucleotide biosynthesis, ADP/GDP/CDP/UDP => dATP/dGTP/dCTP/dUTP (M00053)
Pyrimidine deoxyribonucleotide biosynthesis, UDP => dTTP (M00938)
